iexGF_MM_BT (opencobra/cobratoolbox): C5-Branched dibasic acid metabolism
Organism: Bacteroides thetaiotaomicron VPI-5482
8 reactions and 3 genes.

reaction | equation | compartment | EC | gene rule | PMID
MMITCOAL1m: Itaconate--CoA ligase (GDP-forming), mitochondrial | MMcoa + MMgtp + MMitacon <-> MMpi + MMgdp + MMitaccoa | mitochondrion | - | 20917.1 and 56451.1 | -
MMMECOAS1m: mesaconate--CoA ligase (GDP-forming) | MMcoa + MMgtp + MMmescon <-> MMpi + MMgdp + MMmescoa | mitochondrion | - | 20917.1 and 56451.1 | -
MMMECOALm: mesaconate--CoA ligase (ADP-forming), mitochondrial | MMcoa + MMatp + MMmescon <-> MMadp + MMpi + MMmescoa | mitochondrion | - | 56451.1 and 20916.1 | -
MMITCOALm: Itaconate--CoA ligase (ADP-forming), mitochondrial | MMcoa + MMatp + MMitacon <-> MMadp + MMpi + MMitaccoa | mitochondrion | - | 56451.1 and 20916.1 | -
MMCITMCOAHm: L-Citramalyl-CoA hydro-lyase, mitochondrial | MMh2o + MMitaccoa <-> MMcitmcoa-L | mitochondrion | - | - | -
MMCITMCOALm: L-Citramalyl-CoA pyruvate-lyase | MMcitmcoa-L -> MMpyr + MMaccoa | mitochondrion | - | - | -
MMMGACONm: methylglutaconase, mitochondrial | MMcitmcoa-L <-> MMh2o + MMmescoa | mitochondrion | - | - | -
MMMESCOALm: Mesaconyl-CoA pyruvate-lyase | MMh2o + MMmescoa -> MMpyr + MMaccoa | mitochondrion | - | - | -

Genes: 20917.1, 56451.1, 20916.1